One subsystem of 79880.20 (emmamglass/ProbioticsAndWomensHealth), a genome-scale metabolic model of Shouchella clausii: 32 reactions and 53 genes.
The model file names no subsystems; reactions are grouped by the subsystem or pathway that their identifiers have in BiGG, VMH, KEGG or MetaCyc, so a group may be only a fragment of its pathway.
Gene identifiers with a prefix, such as mka:MK0297, appear to be sequence matches in KEGG and can belong to other species.

1. Phosphoglycerate Dehydrogenase, EC 1.1.1.95
   3-Phosphoglycerate + NAD ⇌ 3-Phosphonooxypyruvate + NADH + H+  (cytosol)
   Genes: mka:MK0297 or clj:CLJU_c34760 or bcl:ABC1843

2. 3Php Transaminase, EC 2.6.1.52
   2-Oxoglutarate + phosphoserine ⇌ L-Glutamate + 3-Phosphonooxypyruvate  (cytosol)
   Genes: bcl:ABC1531

3. L-2,4-diaminobutyrate:2-oxoglutarate 4-aminotransferase, EC 2.6.1.-, 2.6.1.76
   L-Aspartate4-semialdehyde + L-Glutamate ⇌ 2-Oxoglutarate + L-2,4-Diaminobutyrate  (cytosol)
   Genes: bcl:ABC0335 or mmob:F6R98_00885

4. Glycine Transaminase, EC 2.6.1.4, 2.6.1.44
   L-Glutamate + Glyoxalate ⇌ 2-Oxoglutarate + Glycine  (cytosol)
   Genes: tfr:BR63_07000

5. rxn07840, EC 1.14.11.-, 1.14.11.55
   O2 + 2-Oxoglutarate + Ectoine → 5-Hydroxyectoine + CO2 + Succinate  (cytosol)
   Genes: bcl:ABC3489

6. 5,10-Methylenetetrahydrofolate:glycine hydroxymethyltransferase, EC 2.1.2.1
   L-Serine + Tetrahydrofolate ⇌ 5-10-Methylenetetrahydrofolate + H2O + Glycine  (cytosol)
   Genes: rgl:CS053_14505 or aji:C0Z10_10315 or bcl:ABC3863

7. Serine--Glyoxylate Aminotransferase, EC 2.6.1.45
   Glyoxalate + L-Serine ⇌ Hydroxypyruvate + Glycine  (cytosol)
   Genes: tfr:BR63_07000

8. Glycine-Cleavage Complex (Lipoylprotein), Mitochondrial, EC 1.4.4.2
   Glycine + H+ + Lipoylprotein ⇌ CO2 + S-Aminomethyldihydrolipoylprotein  (cytosol)
   Genes: bcl:ABC2494 or bcl:ABC2493

9. S-Aminomethyldihydrolipoylprotein:(6S)-Tetrahydrofolate Aminomethyltransferase (Ammonia-Forming), EC 2.1.2.10
   S-Aminomethyldihydrolipoylprotein + Tetrahydrofolate ⇌ NH3 + 5-10-Methylenetetrahydrofolate + Dihydrolipolprotein  (cytosol)
   Genes: bcl:ABC2495

10. dihydrolipoylprotein:NAD+ oxidoreductase, EC 1.8.1.4
   Dihydrolipolprotein + NAD ⇌ Lipoylprotein + NADH + H+  (cytosol)
   Genes: bcl:ABC2417 or bcl:ABC2787 or bcl:ABC2452

11. Serine--Pyruvate Aminotransferase, EC 2.6.1.51
   Pyruvate + L-Serine ⇌ L-Alanine + Hydroxypyruvate  (cytosol)
   Genes: tfr:BR63_07000

12. D-Glycerate Dehydrogenase, EC 1.1.1.79, 1.1.1.81
   NADP + Glycerate ⇌ NADPH + H+ + Hydroxypyruvate  (cytosol)
   Genes: baci:B1NLA3E_11100 or bcl:ABC0092

13. D-Glycerate Dehydrogenase, EC 1.1.1.26, 1.1.1.29, 1.1.1.81
   NAD + Glycerate ⇌ NADH + H+ + Hydroxypyruvate  (cytosol)
   Genes: baci:B1NLA3E_11100 or bcl:ABC0092

14. L-2,4-diaminobutyrate acetyltransferase, EC 2.3.1.178
   L-2,4-Diaminobutyrate + Acetyl-CoA → N-gamma-Acetyldiaminobutyrate + CoA + H+  (cytosol)
   Genes: bcl:ABC0334 or spiz:GJ672_06985 or hag:BB497_12480

15. Ectoine hydro-lyase, EC 4.2.1.108
   N-gamma-Acetyldiaminobutyrate ⇌ Ectoine + H2O  (cytosol)
   Genes: bcl:ABC0336

16. R09800, EC 3.5.4.44
   Ectoine + H2O ⇌ (2S)-2-acetamido-4-aminobutanoate  (cytosol)
   Genes: bvv:BHK69_14645 or bcl:ABC0020

17. Homoserine Dehydrogenase, EC 1.1.1.3
   L-Homoserine + NAD ⇌ NADH + H+ + L-Aspartate4-semialdehyde  (cytosol)
   Genes: bcl:ABC0023 or bcl:ABC1578 or bcl:ABC2942 or nwe:SAMEA3174300_0409

18. Homoserine Dehydrogenase, EC 1.1.1.3
   NADP + L-Homoserine ⇌ NADPH + H+ + L-Aspartate4-semialdehyde  (cytosol)
   Genes: bcl:ABC0023 or bcl:ABC1578 or bcl:ABC2942 or nwe:SAMEA3174300_0409

19. Aspartate-Semialdehyde Dehydrogenase, EC 1.2.1.11
   4-Phospho-L-aspartate + NADPH + H+ ⇌ NADP + Phosphate + L-Aspartate4-semialdehyde  (cytosol)
   Genes: kci:CKCE_0405 or bcl:ABC2216

20. Cystathionine gamma-lyase, EC 4.4.1.1
   H2O + Cystathionine → NH3 + L-Cysteine + 2-Oxobutyrate  (cytosol)
   Genes: bcl:ABC1945

21. R08557, EC 1.1.1.1
   NAD + Choline ⇌ NADH + H+ + Betaine aldehyde  (cytosol)
   Genes: bcl:ABC0979

22. Betaine-Aldehyde Dehydrogenase, EC 1.2.1.8
   Betaine aldehyde + H2O + NAD ⇌ BET + NADH + 2 H+  (cytosol)
   Genes: sno:Snov_3030 or maqu:Maq22A_1p33255 or bcl:ABC0980

23. P-Cumic Alcohol:Nadp+ Oxidoreductase, EC 1.2.1.8
   H2O + NADP + Betaine aldehyde ⇌ NADPH + 2 H+ + BET  (cytosol)
   Genes: sno:Snov_3030 or maqu:Maq22A_1p33255 or bcl:ABC0980

24. Creatine amidinohydrolase, EC 3.5.3.3
   Creatine + H2O → Sarcosine + Urea  (cytosol)
   Genes: mamo:A6B35_32655 or aht:ANTHELSMS3_00845

25. Aspartate Kinase, EC 2.7.2.4
   ATP + L-Aspartate ⇌ ADP + 4-Phospho-L-aspartate  (cytosol)
   Genes: bcl:ABC1763 or bcl:ABC2215

26. D-Serine Ammonia-Lyase, EC 4.3.1.18
   D-Serine → NH3 + Pyruvate  (cytosol)
   Genes: bcl:ABC1954

27. L-O-Phosphoserine phosphohydrolase, EC 3.1.3.3
   phosphoserine + H2O → Phosphate + L-Serine  (cytosol)
   Genes: pcat:Pcatena_05720

28. L-Serine Ammonia-Lyase, EC 4.2.1.13, 4.3.1.17, 4.3.1.19
   L-Serine → NH3 + Pyruvate  (cytosol)
   Genes: bcl:ABC2307 or bcl:ABC2306 or bcl:ABC2049 or bcl:ABC1181

29. Tryptophan Synthase, EC 4.2.1.20
   L-Serine + Indoleglycerol phosphate ⇌ H2O + L-Tryptophan + Glyceraldehyde3-phosphate  (cytosol)
   Genes: pbk:Back11_20630 or bcl:ABC1899 or bcl:ABC1900

30. ATP:L-homoserine O-phosphotransferase, EC 2.7.1.39
   ATP + L-Homoserine → ADP + H+ + O-Phospho-L-homoserine  (cytosol)
   Genes: amyt:AMYT_1550 or bcl:ABC2940

31. O-Phospho-L-homoserine phospho-lyase (adding water), EC 4.2.3.1, 4.2.99.2
   O-Phospho-L-homoserine + H2O → L-Threonine + Phosphate  (cytosol)
   Genes: bcl:ABC3183 or bcl:ABC2941

32. L-serine dehydratase, EC 4.3.1.19
   L-Threonine → NH3 + 2-Oxobutyrate  (cytosol)
   Genes: bcl:ABC2049 or bcl:ABC1181

Genes: bcl:ABC3183, bcl:ABC2941, mka:MK0297, clj:CLJU_c34760, bcl:ABC1843, bcl:ABC0334, spiz:GJ672_06985, hag:BB497_12480, bcl:ABC2307, bcl:ABC2306, bcl:ABC2049, bcl:ABC1181, rgl:CS053_14505, aji:C0Z10_10315, bcl:ABC3863, bcl:ABC0335, mmob:F6R98_00885, bcl:ABC0023, bcl:ABC1578, bcl:ABC2942, nwe:SAMEA3174300_0409, bcl:ABC2417, bcl:ABC2787, bcl:ABC2452, sno:Snov_3030, maqu:Maq22A_1p33255, bcl:ABC0980, bvv:BHK69_14645, bcl:ABC0020, pbk:Back11_20630, bcl:ABC1899, bcl:ABC1900, bcl:ABC0336, bcl:ABC2495, tfr:BR63_07000, bcl:ABC3489, bcl:ABC1945, bcl:ABC2494, bcl:ABC2493, baci:B1NLA3E_11100, bcl:ABC0092, bcl:ABC0979, kci:CKCE_0405, bcl:ABC2216, mamo:A6B35_32655, aht:ANTHELSMS3_00845, bcl:ABC1763, bcl:ABC2215, bcl:ABC1954, pcat:Pcatena_05720, amyt:AMYT_1550, bcl:ABC2940, bcl:ABC1531

Subsystem: Glycine, serine and threonine metabolism